One subsystem of 2676753.3 (emmamglass/Gardnerella_Pangenome), a genome-scale metabolic model of Bifidobacteriaceae bacterium NR043: 3 reactions and 3 genes.
The model file names no subsystems; reactions are grouped by the subsystem or pathway that their identifiers have in BiGG, VMH, KEGG or MetaCyc, so a group may be only a fragment of its pathway.
Identifiers like bbf:BBB_0459 are KEGG genes, often of other species, which seem to stand in for this genome's matching genes.

reaction | equation | compartment | EC | gene rule | PMID
R06099 | LacCer + H2O <-> alpha-D-Galactose + Glucocerebroside | cytosol | 3.2.1.23 | bbf:BBB_0459 | -
Sulfatide sulfohydrolase | Sulfatide + H2O <-> Cerebroside + Sulfate + H+ | cytosol | 3.1.6.1, 3.1.6.8 | vir:X953_15095 | -
Acylneuraminyl hydrolase | 5-acetamido-3,5-dideoxy-D-glycero-beta-D-galacto-non-2-ulopyranosonate + Cerebroside <-> GM4 + H2O | cytosol | 3.2.1.18 | gvh:HMPREF9231_0063 | -

Subsystem: Sphingolipid metabolism